One subsystem of BF_SR_Cellulose (itsamit/BovineGut), a genome-scale metabolic model of an organism or community that the file does not name: 30 reactions and 34 genes.
The model file names no subsystems; reactions are grouped by the subsystem or pathway that their identifiers have in BiGG, VMH, KEGG or MetaCyc, so a group may be only a fragment of its pathway.

- D-Ribulose + ATP ⇌ ADP + H+ + D-Ribulose5-phosphate in the c0sr. ATP:D-ribulose 5-phosphotransferase (EC 2.7.1.16, 2.7.1.47), encoded by fig|6666666.1104745.peg.1988 or fig|6666666.1104745.peg.2733.
- L-Arabinose ⇌ L-Ribulose in the c0sr. L Arabinose aldose ketose isomerase (EC 5.3.1.4), encoded by fig|6666666.1104745.peg.1989 or fig|6666666.1104745.peg.336 or fig|6666666.1104745.peg.389 or fig|6666666.1104745.peg.1529.
- ATP + L-Ribulose ⇌ ADP + H+ + L-ribulose-5-phosphate in the c0sr. ATP:L-ribulose 5-phosphotransferase (EC 2.7.1.16), encoded by fig|6666666.1104745.peg.1988.
- L-ribulose-5-phosphate ⇌ D-Xylulose5-phosphate in the c0sr. L-ribulose-5-phosphate 4-epimerase (EC 5.1.3.4), encoded by fig|6666666.1104745.peg.2067.
- L-ribulose-5-phosphate ⇌ L-Xylulose 5-phosphate in the c0sr. L-ribulose-5-phosphate 3-epimerase (EC 5.-.-.-, 5.1.3.1, 5.1.3.22), encoded by fig|6666666.1104745.peg.2145.
- Xylose ⇌ D-Lyxulose in the c0sr. D xylose aldose ketose isomerase (EC 5.3.1.5), encoded by fig|6666666.1104745.peg.2041.
- UTP + Glucose-1-phosphate ⇌ PPi + UDP-glucose in the c0sr. UTP:alpha-D-glucose-1-phosphate uridylyltransferase (EC 2.7.7.9), encoded by fig|6666666.1104745.peg.1006.
- UDP-glucose + H2O + 2 NAD ⇌ UDPglucuronate + 2 NADH + 3 H+ in the c0sr. UDP glucose NAD plus 6 oxidoreductase (EC 1.1.1.22), encoded by fig|6666666.1104745.peg.188.
- 2-keto-3-deoxygluconate + NAD ⇌ 2,5-Diketo-3-deoxy-D-gluconate + NADH + H+ in the c0sr. 2-Dehydro-3-deoxy-D-gluconate:NAD+ 5-oxidoreductase (EC 1.1.1.125, 1.1.1.127), encoded by fig|6666666.1104745.peg.2259 or fig|6666666.1104745.peg.2259.
- D-Galacturonate ⇌ D-Tagaturonate in the c0sr. D Galacturonate aldose ketose isomerase (EC 5.3.1.12), encoded by fig|6666666.1104745.peg.2251 or fig|6666666.1104745.peg.121.
- D-Altronate + NAD ⇌ NADH + H+ + D-Tagaturonate in the c0sr. D-Altronate:NAD+ 3-oxidoreductase (EC 1.1.1.58), encoded by fig|6666666.1104745.peg.2249.
- L-Lyxulose + ATP ⇌ L-Xylulose 1-phosphate + ADP + H+ in the c0sr. ATP L xylulose 1 phosphotransferase (EC 2.7.1.5), encoded by fig|6666666.1104745.peg.935.
- Glucuronate ⇌ D-Fructuronate in the c0sr. D glucuronate aldose ketose isomerase (EC 5.3.1.12), encoded by fig|6666666.1104745.peg.121 or fig|6666666.1104745.peg.2251.
- D-Ribulose + ATP ⇌ ADP + H+ + D-Ribulose5-phosphate in the c0bf. ATP:D-ribulose 5-phosphotransferase (EC 2.7.1.16, 2.7.1.47), encoded by fig|6666666.1032887.peg.896.
- L-Arabinose ⇌ L-Ribulose in the c0bf. L Arabinose aldose ketose isomerase (EC 5.3.1.4), encoded by fig|6666666.1032887.peg.897 or fig|6666666.1032887.peg.3019.
- ATP + L-Ribulose ⇌ ADP + H+ + L-ribulose-5-phosphate in the c0bf. ATP:L-ribulose 5-phosphotransferase (EC 2.7.1.16), encoded by fig|6666666.1032887.peg.896.
- L-ribulose-5-phosphate ⇌ D-Xylulose5-phosphate in the c0bf. L-ribulose-5-phosphate 4-epimerase (EC 5.1.3.4), encoded by fig|6666666.1032887.peg.895 or fig|6666666.1032887.peg.3023.
- D-Lyxulose + ATP ⇌ D-Xylulose5-phosphate + ADP + H+ in the c0bf. ATP:D-xylulose 5-phosphotransferase (EC 2.7.1.17), encoded by fig|6666666.1032887.peg.3385 or fig|6666666.1032887.peg.2826.
- L-ribulose-5-phosphate ⇌ L-Xylulose 5-phosphate in the c0bf. L-ribulose-5-phosphate 3-epimerase (EC 5.-.-.-, 5.1.3.1, 5.1.3.22), encoded by fig|6666666.1032887.peg.2123.
- Xylose ⇌ D-Lyxulose in the c0bf. D xylose aldose ketose isomerase (EC 5.3.1.5), encoded by fig|6666666.1032887.peg.1136.
- UTP + Glucose-1-phosphate ⇌ PPi + UDP-glucose in the c0bf. UTP:alpha-D-glucose-1-phosphate uridylyltransferase (EC 2.7.7.9), encoded by fig|6666666.1032887.peg.3903.
- UDP-glucose + H2O + 2 NAD ⇌ UDPglucuronate + 2 NADH + 3 H+ in the c0bf. UDP glucose NAD plus 6 oxidoreductase (EC 1.1.1.22), encoded by fig|6666666.1032887.peg.1604.
- D-Galacturonate ⇌ D-Tagaturonate in the c0bf. D Galacturonate aldose ketose isomerase (EC 5.3.1.12), encoded by fig|6666666.1032887.peg.2021.
- D-Altronate + NAD ⇌ NADH + H+ + D-Tagaturonate in the c0bf. D-Altronate:NAD+ 3-oxidoreductase (EC 1.1.1.58), encoded by fig|6666666.1032887.peg.4023.
- L-Lyxulose + ATP ⇌ L-Xylulose 1-phosphate + ADP + H+ in the c0bf. ATP L xylulose 1 phosphotransferase (EC 2.7.1.5), encoded by fig|6666666.1032887.peg.516.
- L-Xylulose 1-phosphate ⇌ Glycerone-phosphate + Glycolaldehyde in the c0bf. L xylulose 1 phosphate glycolaldehyde lyase glycerone phosphate forming (EC 4.1.2.19), encoded by fig|6666666.1032887.peg.1996.
- D-Mannonate + NAD ⇌ D-Fructuronate + NADH + H+ in the c0bf. D-Mannonate:NAD+ 5-oxidoreductase (EC 1.1.1.57), encoded by fig|6666666.1032887.peg.1767.
- Glucuronate ⇌ D-Fructuronate in the c0bf. D glucuronate aldose ketose isomerase (EC 5.3.1.12), encoded by fig|6666666.1032887.peg.2021.
- D-Mannonate → H2O + 2-keto-3-deoxygluconate in the c0bf. D-mannonate hydro-lyase (EC 4.2.1.8), encoded by fig|6666666.1032887.peg.1768.
- 2-keto-3-deoxygluconate + NAD ⇌ 2,5-Diketo-3-deoxy-D-gluconate + NADH + H+ in the c0bf. 2-Dehydro-3-deoxy-D-gluconate:NAD+ 5-oxidoreductase (EC 1.1.1.125, 1.1.1.127), encoded by fig|6666666.1032887.peg.762 or fig|6666666.1032887.peg.762.

Subsystem: Pentose and glucuronate interconversions